One subsystem of AGORA2 Escherichia coli DEC14A, a genome-scale metabolic model of Escherichia coli DEC14A, version 2.01: 31 reactions and 45 genes.

reaction | equation | compartment | EC | gene rule | PMID
5-dehydro-D-gluconate reductase | 5-Dehydro-D-gluconate + H+ + NADPH <-> D-gluconate + NADP+ | cytosol | 1.1.1.69 | BE34_RS01105 or WP_000998695.1 | -
Gluconate dehydratase | D-gluconate -> 2-Dehydro-3-deoxy-D-gluconate + H2O | cytosol | 4.2.1.39 | WP_001273741.1 | -
gluconokinase | ATP + D-gluconate -> 6-Phospho-D-gluconate + ADP + H+ | cytosol | 2.7.1.12 | (BE34_RS05340 or WP_000108330.1) or (WP_000108330.1 or BE34_RS05340) | -
6-phosphogluconate dehydratase | 6-Phospho-D-gluconate -> 2-Dehydro-3-deoxy-D-gluconate 6-phosphate + H2O | cytosol | 4.2.1.12 | 868201.3.1948_2.peg | -
2-dehydro-3-deoxy-phosphogluconate aldolase | 2-Dehydro-3-deoxy-D-gluconate 6-phosphate -> Glyceraldehyde 3-phosphate + Pyruvate | cytosol | 4.1.2.14 | - | -
2-Deoxy-D-ribose-5-phosphate acetaldehyde-lyase | 2-deoxy-D-ribose 5-phosphate(2-) <-> Acetaldehyde + Glyceraldehyde 3-phosphate | cytosol | 4.1.2.4 | BE34_RS00360 | -
Transaldolase | Glyceraldehyde 3-phosphate + Sedoheptulose 7-phosphate <-> D-Erythrose 4-phosphate + D-Fructose 6-phosphate | cytosol | 2.2.1.2 | 868201.3.2627_41.peg or 868201.3.4_41.peg | -
Sedoheptulose 1,7-bisphosphate D-glyceraldehyde-3-phosphate-lyase | Sedoheptulose 1,7-bisphosphate <-> Dihydroxyacetone phosphate + D-Erythrose 4-phosphate | cytosol | 4.1.2.13 | BE34_RS08035 or BE34_RS11765 or WP_000440775.1 | -
Transketolase | D-Erythrose 4-phosphate + D-xylulose 5-phosphate(2-) <-> D-Fructose 6-phosphate + Glyceraldehyde 3-phosphate | cytosol | 2.2.1.1 | 868201.3.2628_42.peg or 868201.3.3108_42.peg | -
D-xylulose-5-phosphate:thiamin diphosphate glycolaldehydetransferase | H+ + Thiamine diphosphate + D-xylulose 5-phosphate(2-) <-> alpha,beta-Dihydroxyethyl-ThDP + Glyceraldehyde 3-phosphate | cytosol | - | WP_000006806.1 | -
Transketolase | alpha-D-Ribose 5-phosphate + D-xylulose 5-phosphate(2-) <-> Glyceraldehyde 3-phosphate + Sedoheptulose 7-phosphate | cytosol | 2.2.1.1 | 868201.3.2628_42.peg or 868201.3.3108_42.peg | -
ATPSedoheptulose 7-phosphate 1-phosphotransferase | ATP + Sedoheptulose 7-phosphate -> ADP + H+ + Sedoheptulose 1,7-bisphosphate | cytosol | 2.7.1.11 | BE34_RS03835 | -
Phosphogluconate Dehydrogenase | 6-Phospho-D-gluconate + NADP+ -> CO2 + NADPH + D-ribulose 5-phosphate(2-) | cytosol | 1.1.1.351, 1.1.1.44 | 868201.3.2226_18.peg | -
Ribulose 5-Phosphate 3-Epimerase | D-ribulose 5-phosphate(2-) <-> D-xylulose 5-phosphate(2-) | cytosol | 5.1.3.1 | BE34_RS05600 or WP_000816280.1 | -
Ribose-5-Phosphate Isomerase | alpha-D-Ribose 5-phosphate <-> D-ribulose 5-phosphate(2-) | cytosol | 5.3.1.6 | 868201.3.4401_40.peg | -
Deoxyribokinase | ATP + 2-deoxy-D-ribose -> 2-deoxy-D-ribose 5-phosphate(2-) + ADP + H+ | cytosol | 2.7.1.15 | WP_000160872.1 or BE34_RS03045 or BE34_RS00925 or WP_001300603.1 or WP_000350265.1 | -
2-Deoxy-D-Ribose 1-Phosphate 1, 5-Phosphomutase Ec:5.4.2.7 | 2-Deoxy-D-ribose 1-phosphate <-> 2-deoxy-D-ribose 5-phosphate(2-) | cytosol | 5.4.2.7 | (WP_000090591.1 or WP_000816471.1 or BE34_RS00350) or BE34_RS01700 | -
glucose 6-phosphate dehydrogenase | D-Glucose 6-phosphate + NADP+ -> 6-phospho-D-glucono-1,5-lactone + H+ + NADPH | cytosol | - | BE34_RS13185 or WP_000301727.1 | -
6-Phosphogluconolactonase | 6-phospho-D-glucono-1,5-lactone + H2O -> 6-Phospho-D-gluconate + H+ | cytosol | 3.1.1.31 | 868201.3.733_32.peg | -
Glucose dehydrogenase (ubiquinone-8 as acceptor), periplasmatic | D-glucose [periplasm] + H2O [periplasm] + Ubiquinone-8 [cytosol] -> D-gluconate [periplasm] + H+ [periplasm] + Ubiquinol-8 [cytosol] | several | - | - | -
beta-D-Glucose:quinone 1-oxoreductase (menaquinone) | beta D-glucose + Menaquinone 8 <-> Gluconolactone + Menaquinol 8 | cytosol | - | 868201.3.116_17.peg | -
beta-D-Glucose:quinone 1-oxoreductase (ubiquinone), irreversible | beta D-glucose + Ubiquinone-8 -> Gluconolactone + Ubiquinol-8 | cytosol | - | 868201.3.116_17.peg | -
ATP:Sedoheptulose 1-Phosphotransferase | Sedoheptulose + ATP <-> Sedoheptulose 1-phosphate + ADP + H+ | cytosol | 2.7.1.3 | BE34_RS02550 | -
L-idonate 5-dehydrogenase | 5-Dehydro-D-gluconate + H+ + NADH <-> L-Idonate + NAD+ | cytosol | 1.1.1.264 | (BE34_RS01100 or WP_001197416.1) or (WP_001197416.1 or BE34_RS01100) | -
L-indonate 5-dehydrogenase (NADP) | 5-Dehydro-D-gluconate + H+ + NADPH -> L-Idonate + NADP+ | cytosol | 1.1.1.264 | (WP_001197416.1 or BE34_RS01100) or (WP_001197416.1 or BE34_RS01100) | -
Phosphopentomutase | alpha-D-Ribose 1-phosphate <-> alpha-D-Ribose 5-phosphate | cytosol | 5.4.2.-, 5.4.2.2, 5.4.2.7 | (BE34_RS00350 or WP_000816471.1 or WP_000090591.1) or (WP_000775793.1 or BE34_RS15790) or BE34_RS01700 | -
Phosphoribosylpyrophosphate Synthetase | ATP + alpha-D-Ribose 5-phosphate <-> AMP + H+ + 5-Phospho-alpha-D-ribose 1-diphosphate | cytosol | 2.7.6.1 | WP_001298109.1 or BE34_RS16320 | -
Ribokinase | ATP + D-ribose -> ADP + H+ + alpha-D-Ribose 5-phosphate | cytosol | 2.7.1.15 | WP_001300603.1 or BE34_RS00925 or WP_000160872.1 or BE34_RS03045 or WP_000350265.1 | -
D-Ribulokinase | ATP + D-ribulose -> ADP + H+ + D-ribulose 5-phosphate(2-) | cytosol | 2.7.1.47 | (WP_000951778.1 or BE34_RS21700) or (BE34_RS11730 or WP_001195605.1) | -
L-ribulokinase (L-ribulose) | ATP + L-Ribulose -> ADP + H+ + L-Ribulose 5-phosphate | cytosol | 2.7.1.16 | WP_000951778.1 or BE34_RS21700 | -
Xylulokinase | ATP + D-xylulose -> ADP + H+ + D-xylulose 5-phosphate(2-) | cytosol | 2.7.1.17 | BE34_RS04685 | -

Subsystem: Pentose phosphate pathway